De Novo Triacylglycerol Biosynthesis TG(18:3(6Z,9Z,12Z)/20:2(11Z,14Z)/20:4(5Z,8Z,11Z,14Z)) (SMP0066953, PW067963)

Organism: Mus musculus
Category: Metabolic

Summary:
A triglyceride (TG, triacylglycerol, TAG, or triacylglyceride) is an ester derived from glycerol and three fatty acids. Triglycerides are the main constituents of body fat in humans and other animals, as well as vegetable fat. They are also present in the blood to enable the bidirectional transference of adipose fat and blood glucose from the liver, and are a major component of human skin oils (Wikipedia). De novo biosynthesis of triglycerides is also known as the phosphatidic acid pathway, and it is mainly associated with the liver and adipose tissue. All membrane-localized enzymes are coloured dark green in the image. First, dihydroxyacetone phosphate (or glycerone phosphate) from glycolysis is used by the cytosolic enzyme glycerol-3-phosphate dehydrogenase [NAD(+)] to synthesize sn-glycerol 3-phosphate. Second, the mitochondrial outer membrane enzyme glycerol-3-phosphate acyltransferase esterifies an acyl-group to the sn-1 position of sn-glycerol 3-phosphate to form 1-acyl-sn-glycerol 3-phosphate (lysophosphatidic acid or LPA). The next three steps are localized to the endoplasmic reticulum membrane. The enzyme 1-acyl-sn-glycerol-3-phosphate acyltransferase converts LPA into phosphatidic acid (1,2-diacyl-sn-glycerol 3-phosphate) by esterifying an acyl-group to the sn-2 position of the glycerol backbone. Next, magnesium-dependent phosphatidate phosphatase catalyzes the conversion of phosphatidic acid into diacylglycerol. Last, the enzyme diacylglycerol O-acyltransferase synthesizes triacylglycerol from diacylglycerol and a fatty acyl-CoA.

Steps:
1. NADH + Dihydroxyacetone phosphate + Hydrogen Ion => NAD + Glycerol 3-phosphate; catalysed by Glycerol-3-phosphate dehydrogenase [NAD(+)], cytoplasmic (Gpd1)
2. gamma-Linolenoyl-CoA + Glycerol 3-phosphate => Coenzyme A + LPA(18:3(6Z,9Z,12Z)/0:0); catalysed by Glycerol-3-phosphate acyltransferase 1, mitochondrial (Gpam)
3. Transport: LPA(18:3(6Z,9Z,12Z)/0:0) [Mitochondrial Outer Membrane] => LPA(18:3(6Z,9Z,12Z)/0:0) [Endoplasmic Reticulum Membrane]
4. LPA(18:3(6Z,9Z,12Z)/0:0) + Eicosadienoyl-CoA => Coenzyme A + PA(18:3(6Z,9Z,12Z)/20:2(11Z,14Z)); catalysed by 1-acyl-sn-glycerol-3-phosphate acyltransferase beta (Agpat2)
5. PA(18:3(6Z,9Z,12Z)/20:2(11Z,14Z)) + Water => DG(18:3(6Z,9Z,12Z)/20:2(11Z,14Z)/0:0) + Phosphate; catalysed by Phosphatidate phosphatase LPIN1 (Lpin1)
6. DG(18:3(6Z,9Z,12Z)/20:2(11Z,14Z)/0:0) + Arachidonyl-CoA => Coenzyme A + TG(18:3(6Z,9Z,12Z)/20:2(11Z,14Z)/20:4(5Z,8Z,11Z,14Z)); catalysed by Diacylglycerol O-acyltransferase 1 (Dgat1)

Linked pathways:
Glycolysis via Dihydroxyacetone phosphate

Proteins:
Diacylglycerol O-acyltransferase 1 (Dgat1, Q9Z2A7); Glycerol-3-phosphate acyltransferase 1, mitochondrial (Gpam, Q61586); Phosphatidate phosphatase LPIN1 (Lpin1, Q91ZP3); 1-acyl-sn-glycerol-3-phosphate acyltransferase beta (Agpat2, Q8K3K7); Glycerol-3-phosphate dehydrogenase [NAD(+)], cytoplasmic (Gpd1, P13707)

Metabolites:
Arachidonyl-CoA; Coenzyme A; DG(18:3(6Z,9Z,12Z)/20:2(11Z,14Z)/0:0); Dihydroxyacetone phosphate; Eicosadienoyl-CoA; Glycerol 3-phosphate; Hydrogen Ion; LPA(18:3(6Z,9Z,12Z)/0:0); NAD; NADH; PA(18:3(6Z,9Z,12Z)/20:2(11Z,14Z)); Phosphate; TG(18:3(6Z,9Z,12Z)/20:2(11Z,14Z)/20:4(5Z,8Z,11Z,14Z)); Water; gamma-Linolenoyl-CoA